Nucleotides in an organism or community that the file does not name
Subsystem of P3_C2 (Mvgnu/glyclact), a genome-scale metabolic model of an organism or community that the file does not name. It holds 3 reactions.
The model file names no subsystems; reactions are grouped by the subsystem or pathway that their identifiers have in BiGG, VMH, KEGG or MetaCyc, so a group may be only a fragment of its pathway.

1. ADPglucose diphosphatase, EC 3.6.1.13, 3.6.1.21, 3.6.1.9
   ADPglucose + H2O → AMP + D-Glucose 1-phosphate + 2 H+  (cytosol)
   KEGG R00951; MetaNetX MNXR95478

2. Adenylate kinase
   CMP + CTP ⇌ 2 CDP  (cytosol)
   MetaNetX MNXR96876

3. Sulfate adenylyltransferase, EC 2.7.7.4
   ATP + H+ + Sulfate → Adenosine 5'-phosphosulfate + Diphosphate  (cytosol)
   Rhea 18133, 18134; KEGG R00529; MetaNetX MNXR104240